Inositol phosphate metabolism in an organism or community that the file does not name
Subsystem of draftMeliloti (diCenzo-GC/Tn-Core), a genome-scale metabolic model of an organism or community that the file does not name. It holds 9 reactions and 10 genes.
The model file names no subsystems; reactions are grouped by the subsystem or pathway that their identifiers have in BiGG, VMH, KEGG or MetaCyc, so a group may be only a fragment of its pathway.

1. 1D myo Inositol 1 phosphate phosphohydrolase, EC 3.1.3.25
   H2O + Inositol 1-phosphate -> Phosphate + L-Inositol  (cytosol)
   Genes: smc03994 or smb20150 or smb20362
   Note: PROTEIN_ASSOCIATION:(smc03994 or smb20150 or smb20362)

2. 1-phosphatidyl-1D-myo-inositol-3,4-bisphosphate 4-phosphohydrolase, EC 3.1.3.66
   H2O + 1-Phosphatidyl-1D-myo-inositol 3,4-bisphosphate <-> H+ + Phosphate + 1-Phosphatidyl-1D-myo-inositol 3-phosphate  (cytosol)
   Genes: smb21225 or smc01952
   Note: PROTEIN_ASSOCIATION:(smb21225 or smc01952)

3. D-myo-Inositol-3,4-bisphosphate 4-phosphohydrolase, EC 3.1.3.66
   H2O + Inositol 3,4-bisphosphate <-> 2 H+ + Phosphate + Inositol 3-phosphate  (cytosol)
   Genes: smb21225 or smc01952
   Note: PROTEIN_ASSOCIATION:(smb21225 or smc01952)

4. myo inositol hexakisphosphate 4 phosphohydrolase, EC 3.1.3.26, 3.1.3.62
   H2O + Phytate <-> H+ + Phosphate + Inositol 1,2,3,5,6-pentakisphosphate  (cytosol)
   Genes: smc01494
   Note: PROTEIN_ASSOCIATION:smc01494

5. 1D myo Inositol 4 phosphate phosphohydrolase, EC 3.1.3.25
   H2O + Inositol 4-phosphate -> Phosphate + L-Inositol  (cytosol)
   Genes: smc03994 or smb20150 or smb20362
   Note: PROTEIN_ASSOCIATION:(smc03994 or smb20150 or smb20362)

6. ATP:1D-myo-inositol-1,4,5-trisphosphate 3-phosphotransferase, EC 2.7.1.127
   ATP + Ins(1,4,5)P3 <-> ADP + Inositol 1,3,4,5-tetrakisphosphate  (cytosol)
   Genes: smc00892
   Note: PROTEIN_ASSOCIATION:smc00892

7. 2,4,6/3,5-Pentahydroxycyclohexanone hydro-lyase, EC 4.2.1.44
   2-Inosose -> H2O + DKDI  (cytosol)
   Genes: smc00433
   Note: PROTEIN_ASSOCIATION:smc00433

8. 3D 3 54 Trihydroxycyclohexane 1 2 dione acylhydrolase decyclizing, EC 3.7.1.-, 3.7.1.22
   H2O + DKDI -> H+ + 5-Deoxy glucuronic acid  (cytosol)
   Genes: smc01166
   Note: PROTEIN_ASSOCIATION:smc01166

9. 5 Deoxy glucuranate isomerase, EC 5.3.1.-
   5-Deoxy glucuronic acid <-> DKH  (cytosol)
   Genes: smc00432
   Note: PROTEIN_ASSOCIATION:smc00432

Genes: smc03994, smb20150, smb20362, smb21225, smc01952, smc00432, smc01494, smc00892, smc00433, smc01166